Cofactor and Prosthetic Group Biosynthesis in Escherichia coli str. K-12 substr. MG1655 (part 1 of 2)
Subsystem of eciML1515_PRESTO (HanhanXioyoge/ECOMAP), a genome-scale metabolic model of Escherichia coli str. K-12 substr. MG1655. It holds 210 reactions and 152 genes.
The model file names no subsystems; reactions are grouped by the subsystem or pathway that their identifiers have in BiGG, VMH, KEGG or MetaCyc, so a group may be only a fragment of its pathway.

reaction | equation | compartment | EC | gene rule | PMID
4-Hydroxy-L-threonine kinase | 4-Hydroxy-L-threonine + ATP + 0.228922 prot_P00547 => ADP + H+ + O-Phospho-4-hydroxy-L-threonine | cytosol | 2.7.1 | thrB [b0003] | -
O-Phospho-4-hydroxy-L-threonine:2-oxoglutarate aminotransferase (reversible) | 2-Oxoglutarate + O-Phospho-4-hydroxy-L-threonine + 0.761703 prot_P23721 => L-Glutamate + 2-Oxo-3-hydroxy-4-phosphobutanoate | cytosol | 2.6.1.52 | serC [b0907] | -
P-aminobenzoyl-glutamate hydrolase (reversible) | 4-Aminobenzoate + L-Glutamate + 0.613884 prot_P76052 + 0.547949 prot_P77357 => 4-aminobenzoyl-glutamate + H2O | cytosol | - | abgB [b1337] and abgA [b1338] | -
P-aminobenzoyl-glutamate hydrolase | 4-aminobenzoyl-glutamate + H2O + 0.551322 prot_P76052 + 0.492107 prot_P77357 => 4-Aminobenzoate + L-Glutamate | cytosol | - | abgB [b1337] and abgA [b1338] | -
Dihydropteroate synthase | 4-Aminobenzoate + 6-hydroxymethyl-dihydropterin pyrophosphate + 78.0199 prot_P0AC13 => Dihydropteroate + Diphosphate | cytosol | 2.5.1.15 | folP [b3177] | -
Dihydrofolate synthase | ATP + Dihydropteroate + L-Glutamate + 1.19439 prot_P08192 => ADP + 7,8-Dihydrofolate + H+ + Phosphate | cytosol | 6.3.2.12, 6.3.2.17 | folC [b2315] | -
Gamma-glutamylcysteine synthetase | ATP + L-Cysteine + L-Glutamate + 0.345114 prot_P0A6W9 => ADP + Gamma-L-Glutamyl-L-cysteine + H+ + Phosphate | cytosol | 6.3.2.2 | gshA [b2688] | -
Glutathione synthetase | ATP + Gamma-L-Glutamyl-L-cysteine + Glycine + 0.179601 prot_P04425 => ADP + Reduced glutathione + H+ + Phosphate | cytosol | 6.3.2.3 | gshB [b2947] | -
Formaldehyde glutathione ligase (spontaneous) | Formaldehyde + Reduced glutathione => Hydroxymethylglutathione | cytosol | 4.4.1.22 | - | -
Formaldehyde dehydrogenase | Hydroxymethylglutathione + NAD+ + 0.00194594 prot_P25437 => S-Formylglutathione + H+ + NADH | cytosol | 1.1.1.284 | frmA [b0356] | -
Formaldehyde dehydrogenase (reversible) | S-Formylglutathione + H+ + NADH + 0.00279819 prot_P25437 => Hydroxymethylglutathione + NAD+ | cytosol | 1.1.1.284 | frmA [b0356] | -
Formaldehyde glutathione ligase (spontaneous) (reversible) | Hydroxymethylglutathione => Formaldehyde + Reduced glutathione | cytosol | 4.4.1.22 | - | -
Glutathione oxidoreductase (reversible) | 2 Reduced glutathione + NADP+ + 0.0184755 prot_P06715 => Oxidized glutathione + H+ + NADPH | cytosol | 1.8.1.7 | gor [b3500] | -
Glutathione oxidoreductase | Oxidized glutathione + H+ + NADPH + 0.0184755 prot_P06715 => 2 Reduced glutathione + NADP+ | cytosol | 1.8.1.7 | gor [b3500] | -
Glutamyl-tRNA synthetase | ATP + L-Glutamate + TRNA (Glu) + 2.64165 prot_P04805 => AMP + L-Glutamyl-tRNA(Glu) + Diphosphate | cytosol | 6.1.1.17, 6.1.1.24 | gltX [b2400] | -
Glutamyl-tRNA reductase | L-Glutamyl-tRNA(Glu) + H+ + NADPH + 85.7537 prot_P0A6X1 => L-Glutamate 1-semialdehyde + NADP+ + TRNA (Glu) | cytosol | 1.2.1.70 | hemA [b1210] | -
Glutamate-1-semialdehyde aminotransferase | L-Glutamate 1-semialdehyde + 13.2649 prot_P23893 => 5-Amino-4-oxopentanoate | cytosol | 5.4.3.8 | hemL [b0154] | -
Glutamate-1-semialdehyde aminotransferase (reversible) | 5-Amino-4-oxopentanoate + 13.2649 prot_P23893 => L-Glutamate 1-semialdehyde | cytosol | 5.4.3.8 | hemL [b0154] | -
Porphobilinogen synthase | 2 5-Amino-4-oxopentanoate + 3.99832 prot_P0ACB2 => 2 H2O + H+ + Porphobilinogen | cytosol | 4.2.1.24 | hemB [b0369] | -
Hydroxymethylbilane synthase | H2O + 4 Porphobilinogen + 37.6133 prot_P06983 => Hydroxymethylbilane + 4 Ammonium | cytosol | 2.5.1.61, 4.3.1.8 | hemC [b3805] | -
Uroporphyrinogen-III synthase | Hydroxymethylbilane + 0.0154433 prot_P09126 => H2O + Uroporphyrinogen | cytosol | 4.2.1.75 | hemD [b3804] | -
Uroporphyrinogen methyltransferase | 2 S-Adenosyl-L-methionine + Uroporphyrinogen + 0.365139 prot_P0AEA8 => 2 S-Adenosyl-L-homocysteine + Dihydrosirohydrochlorin + H+ | cytosol | 2.1.1.107 | cysG [b3368] | -
Sirohydrochlorin dehydrogenase (NAD) | Dihydrosirohydrochlorin + NAD+ + 308.34 prot_P0AEA8 => H+ + NADH + Sirohydrochlorin | cytosol | 1.3.1.76 | cysG [b3368] | -
Sirohydrochlorin ferrochelatase | Fe2+ + Sirohydrochlorin + 0.600495 prot_P0AEA8 => 3 H+ + Siroheme | cytosol | 4.99.1.4 | cysG [b3368] | -
Uroporphyrinogen decarboxylase (uroporphyrinogen III) | 4 H+ + Uroporphyrinogen + 34.3919 prot_P29680 => 4 CO2 + Coproporphyrinogen | cytosol | 4.1.1.37 | hemE [b3997] | -
Coproporphyrinogen oxidase (O2 required) | Coproporphyrinogen + 2 H+ + O2 + 3178.06 prot_P36553 => 2 CO2 + 2 H2O + Protoporphyrinogen | cytosol | 1.3.3.3 | hemF [b2436] | -
Protoporphyrinogen oxidase (aerobic) | 1.5 O2 + Protoporphyrinogen + 0.418164 prot_P0ACB4 => 3 H2O + Protoporphyrin | cytosol | 1.3.3.4 | hemG [b3850] | -
Protoporphyrinogen oxidase (anaerobic) | 3 Fumarate + Protoporphyrinogen + 0.418164 prot_P0ACB4 => Protoporphyrin + 3 Succinate | cytosol | 1.3.3.4 | hemG [b3850] | -
Oxygen Independent coproporphyrinogen-III oxidase | 2 S-Adenosyl-L-methionine + Coproporphyrinogen + 665.77 prot_P32131 => 2 CO2 + 2 5'-Deoxyadenosine + 2 L-Methionine + Protoporphyrinogen | cytosol | 1.3.98.3, 1.3.99.22 | hemN [b3867] | -
5'-deoxyadenosine nuclosidase | 5'-Deoxyadenosine + H2O + 1.69125 prot_P0AF12 => 5'-deoxyribose + Adenine | cytosol | - | mtn [b0159] | -
O-Phospho-4-hydroxy-L-threonine:2-oxoglutarate aminotransferase | L-Glutamate + 2-Oxo-3-hydroxy-4-phosphobutanoate + 4.43809 prot_P23721 => 2-Oxoglutarate + O-Phospho-4-hydroxy-L-threonine | cytosol | 2.6.1.52 | serC [b0907] | -
2-succinyl-5-enolpyruvyl-6-hydroxy-3-cyclohexene-1-carboxylate synthase | 2-Oxoglutarate + H+ + Isochorismate + 50.5828 prot_P17109 => 2-succinyl-5-enolpyruvyl-6-hydroxy-3-cyclohexene-1-carboxylate + CO2 | cytosol | 2.2.1.9 | menD [b2264] | -
2-succinyl-6-hydroxy-2,4-cyclohexadiene 1-carboxylate synthase | 2-succinyl-5-enolpyruvyl-6-hydroxy-3-cyclohexene-1-carboxylate + 0.0460446 prot_P37355 => 2-Succinyl-6-hydroxy-2,4-cyclohexadiene-1-carboxylate + Pyruvate | cytosol | 4.2.99.20 | menH [b2263] | -
O-succinylbenzoate-CoA synthase | 2-Succinyl-6-hydroxy-2,4-cyclohexadiene-1-carboxylate + 0.123184 prot_P29208 => H2O + O-Succinylbenzoate | cytosol | 4.2.1.113 | menC [b2261] | -
O-succinylbenzoate-CoA ligase | ATP + CoA + O-Succinylbenzoate + 5.32072 prot_P37353 => AMP + Diphosphate + O-Succinylbenzoyl-CoA | cytosol | 6.2.1.26 | menE [b2260] | -
1,4-dihydroxy-2-napthoyl-CoA synthase | H+ + O-Succinylbenzoyl-CoA + 141.725 prot_P0ABU0 => 1,4-dihydroxy-2-napthoyl-CoA + H2O | cytosol | - | menB [b2262] | -
1,4-dihydroxy-2-napthoyl-CoA thioesterase | 1,4-dihydroxy-2-napthoyl-CoA + H2O + 0.0446386 prot_P77781 => CoA + 1,4-Dihydroxy-2-naphthoate + H+ | cytosol | - | menI [b1686] | -
1,4-dihydroxy-2-naphthoate octaprenyltransferase | 1,4-Dihydroxy-2-naphthoate + H+ + All-trans-Octaprenyl diphosphate + 0.742952 prot_P32166 => 2-Demethylmenaquinol 8 + CO2 + Diphosphate | cytosol | 2.5.1.74 | menA [b3930] | -
S-adenosylmethione:2-demthylmenaquinole methyltransferase (menaquinone 8) | 2-Demethylmenaquinol 8 + S-Adenosyl-L-methionine + 23.0114 prot_P0A887 => S-Adenosyl-L-homocysteine + H+ + Menaquinol 8 | cytosol | 2.1.1.163 | ubiE [b3833] | -
1-deoxy-D-xylulose 5-phosphate synthase | Glyceraldehyde 3-phosphate + H+ + Pyruvate + 7.22404 prot_P77488 => CO2 + 1-deoxy-D-xylulose 5-phosphate | cytosol | 2.2.1.7 | dxs [b0420] | -
1-deoxy-D-xylulose reductoisomerase | 1-deoxy-D-xylulose 5-phosphate + H+ + NADPH + 0.634327 prot_P45568 => 2-C-methyl-D-erythritol 4-phosphate + NADP+ | cytosol | 1.1.1.267 | dxr [b0173] | -
2-C-methyl-D-erythritol 4-phosphate cytidylyltransferase | 2-C-methyl-D-erythritol 4-phosphate + CTP + H+ + 0.14771 prot_Q46893 => 4-(cytidine 5'-diphospho)-2-C-methyl-D-erythritol + Diphosphate | cytosol | 2.7.7.60 | ispD [b2747] | -
4-(cytidine 5'-diphospho)-2-C-methyl-D-erythritol kinase | 4-(cytidine 5'-diphospho)-2-C-methyl-D-erythritol + ATP + 0.429085 prot_P62615 => 2-phospho-4-(cytidine 5'-diphospho)-2-C-methyl-D-erythritol + ADP + H+ | cytosol | 2.7.1.148 | ispE [b1208] | -
2-C-methyl-D-erythritol 2,4-cyclodiphosphate synthase | 2-phospho-4-(cytidine 5'-diphospho)-2-C-methyl-D-erythritol + 1.73848 prot_P62617 => 2-C-methyl-D-erythritol 2,4-cyclodiphosphate + CMP | cytosol | 4.6.1.12 | ispF [b2746] | -
Pyridoxine 5'-phosphate synthase | 1-deoxy-D-xylulose 5-phosphate + NAD+ + O-Phospho-4-hydroxy-L-threonine + 6.96706 prot_P19624 + 5.23492 prot_P0A794 => CO2 + 2 H2O + H+ + NADH + Pyridoxine 5'-phosphate + Phosphate | cytosol | - | pdxJ [b2564] and pdxA [b0052] | -
Pyridoxine 5'-phosphate oxidase (anaerboic | NAD+ + Pyridoxine 5'-phosphate => H+ + NADH + Pyridoxal 5'-phosphate | cytosol | - | - | -
Pyridoxine 5'-phosphate oxidase | O2 + Pyridoxine 5'-phosphate + 15.0061 prot_P0AFI7 => Hydrogen peroxide + Pyridoxal 5'-phosphate | cytosol | 1.4.3.5 | pdxH [b1638] | -
Pyridoxine 5-phosphate phosphatase | H2O + Pyridoxine 5'-phosphate + 6.71133 prot_P21829 => Phosphate + Pyridoxine | cytosol | 3.1.3.74 | ybhA [b0766] | -
Pyridoxine kinase | ATP + Pyridoxine + 28.562 prot_P40191 => ADP + H+ + Pyridoxine 5'-phosphate | cytosol | 2.7.1.35 | pdxK [b2418] | -
Thiazole phosphate synthesis | ATP + Dehydroglycine + 1-deoxy-D-xylulose 5-phosphate + H+ + IscS with bound sulfur + NADPH + 1005.36 prot_P77718 + 824.616 prot_P0A6B7 + 792.246 prot_P30140 + 493.233 prot_P30138 + 133.705 prot_O32583 => 4-Methyl-5-(2-phosphoethyl)-thiazole + AMP + CO2 + 2 H2O + IscS sulfur acceptor protein + NADP+ + Diphosphate | cytosol | - | thiI [b0423] and thiH [b3990] and iscS [b2530] and thiF [b3992] and thiS [b4407] | -
Thiamine-phosphate diphosphorylase | 2-Methyl-4-amino-5-hydroxymethylpyrimidine diphosphate + 4-Methyl-5-(2-phosphoethyl)-thiazole + H+ + 32.2339 prot_P30137 => Diphosphate + Thiamin monophosphate | cytosol | 2.5.1.3 | thiE [b3993] | -
Thiamine-phosphate kinase | ATP + Thiamin monophosphate + 154.634 prot_P0AGG0 => ADP + Thiamine diphosphate | cytosol | 2.7.4.16 | thiL [b0417] | -
Thiamin pyrophosphatase | H2O + Thiamine diphosphate + 7.92794 prot_P0AEI6 => H+ + Phosphate + Thiamin monophosphate | cytosol | 3.6.1.-, 3.6.1.15 | nudJ [b1134] | -
ThDP adenylyl transferase | ADP + H+ + Thiamine diphosphate => Adenosine thiamine triphosphate + Phosphate | cytosol | 2.7.7 | - | -
ISC Cysteine desulfuration | L-Cysteine + IscS sulfur acceptor protein + 24.802 prot_P0A6B7 => L-Alanine + IscS with bound sulfur | cytosol | - | iscS [b2530] | -
8-amino-7-oxononanoate synthase | L-Alanine + Pimeloyl-[acyl-carrier protein] + 248.261 prot_P12998 => 8-Amino-7-oxononanoate + Acyl carrier protein + CO2 | cytosol | 2.3.1.47 | bioF [b0776] | -
Adenosylmethionine-8-amino-7-oxononanoate transaminase | 8-Amino-7-oxononanoate + S-Adenosyl-L-methionine + 16.4361 prot_P12995 => S-Adenosyl-4-methylthio-2-oxobutanoate + 7,8-Diaminononanoate | cytosol | 2.6.1.62 | bioA [b0774] | -
Adenosylmethionine-8-amino-7-oxononanoate transaminase (reversible) | S-Adenosyl-4-methylthio-2-oxobutanoate + 7,8-Diaminononanoate + 1011.45 prot_P12995 => 8-Amino-7-oxononanoate + S-Adenosyl-L-methionine | cytosol | 2.6.1.62 | bioA [b0774] | -
Biotin synthase | [2Fe-2S] iron-sulfur cluster + S-Adenosyl-L-methionine + Dethiobiotin + 0.772342 prot_P12996 => [2Fe-1S] desulfurated iron-sulfur cluster + Biotin + 5'-Deoxyadenosine + H+ + L-Methionine | cytosol | - | bioB [b0775] | -
ISC [2Fe-2S] regeneration | [2Fe-1S] desulfurated iron-sulfur cluster + IscS with bound sulfur + IscU scaffold protein + 506.547 prot_P0ACD4 + 1649.23 prot_P0A6B7 => 4 H+ + IscS sulfur acceptor protein + IscU with bound [2Fe-2S] cluster | cytosol | - | iscU [b2529] and iscS [b2530] | -
ISC [2Fe-2S] Synthesis II | FADH2 + 2 Fe2+ + 2 IscS with bound sulfur + IscU with bound [2Fe-2S] cluster + 506.547 prot_P0ACD4 + 1649.23 prot_P0A6B7 => FAD + 6 H+ + 2 IscS sulfur acceptor protein + IscU with two bound [2Fe-2S] clusters | cytosol | - | iscS [b2530] and iscU [b2529] | -
ISC [4Fe-4S] Reduction | FADH2 + 2 H+ + IscU with two bound [2Fe-2S] clusters + 4.96645 prot_P0ACD4 => FAD + IscU with bound [4Fe-4S] cluster | cytosol | - | iscU [b2529] | -
ISC [4Fe-4S] Transfer | 4 H+ + IscU with bound [4Fe-4S] cluster + 0.123462 prot_P0AAC8 + 0.147959 prot_P0ACD4 => [4Fe-4S] iron-sulfur cluster + IscU scaffold protein | cytosol | - | iscU [b2529] and iscA [b2528] | -
Iron-sulfur cluster damage (peroxide, spontaneous) | 2 [4Fe-4S] iron-sulfur cluster + Hydrogen peroxide + 2 H+ => 2 [3Fe-4S] damaged iron-sulfur cluster + 2 Iron (Fe3+) + 2 H2O | cytosol | - | - | -
Iron-sulfur cluster repair | [3Fe-4S] damaged iron-sulfur cluster + Fe2+ + 0.265844 prot_P69506 => [4Fe-4S] iron-sulfur cluster | cytosol | - | ytfE [b4209] | -
Iron-sulfur cluster damage (nitrous oxide, spontaneous) | 2 [4Fe-4S] iron-sulfur cluster + 2 H+ + 2 Nitric oxide => 2 [3Fe-4S] damaged iron-sulfur cluster + 2 Iron (Fe3+) + H2O + Nitrous oxide | cytosol | - | - | -
Fe(III) reduction | FADH2 + 2 Iron (Fe3+) + 0.225206 prot_P0AEN1 => FAD + 2 Fe2+ + 2 H+ | cytosol | - | fre [b3844] | -
ISC [2Fe-2S] Synthesis | FADH2 + 2 Fe2+ + 2 IscS with bound sulfur + IscU scaffold protein + 506.547 prot_P0ACD4 + 1649.23 prot_P0A6B7 => FAD + 6 H+ + 2 IscS sulfur acceptor protein + IscU with bound [2Fe-2S] cluster | cytosol | - | iscS [b2530] and iscU [b2529] | -
ISC [2Fe-2S] Transfer | 4 H+ + IscU with bound [2Fe-2S] cluster + 0.123462 prot_P0AAC8 + 0.147959 prot_P0ACD4 => [2Fe-2S] iron-sulfur cluster + IscU scaffold protein | cytosol | - | iscU [b2529] and iscA [b2528] | -
SUF [2Fe-2S] Synthesis | ATP + FADH2 + 2 Fe2+ + H2O + SufBCD scaffold complex + 2 SufSE with bound sulfur + 0.534361 prot_P76194 + 1.50277 prot_P77444 + 1.58357 prot_P77689 + 0.932833 prot_P77499 + 1.85149 prot_P77522 => ADP + FAD + 7 H+ + Phosphate + SufBCD with bound [2Fe-2S] cluster + 2 SufSE sulfur acceptor complex | cytosol | - | sufS [b1680] and sufB [b1683] and sufD [b1681] and sufC [b1682] and sufE [b1679] | -
SUF [2Fe-2S] Synthesis II | ATP + FADH2 + 2 Fe2+ + H2O + SufBCD with bound [2Fe-2S] cluster + 2 SufSE with bound sulfur + 0.534361 prot_P76194 + 1.50277 prot_P77444 + 1.58357 prot_P77689 + 0.932833 prot_P77499 + 1.85149 prot_P77522 => ADP + FAD + 7 H+ + Phosphate + SufBCD with two bound [2Fe-2S] clusters + 2 SufSE sulfur acceptor complex | cytosol | - | sufS [b1680] and sufB [b1683] and sufD [b1681] and sufC [b1682] and sufE [b1679] | -
SUF [4Fe-4S] Reduction | FADH2 + 2 H+ + SufBCD with two bound [2Fe-2S] clusters + 6.39195 prot_P77689 + 7.5306 prot_P77499 + 7.4734 prot_P77522 => FAD + SufBCD with bound [4Fe-4S] cluster | cytosol | - | sufC [b1682] and sufD [b1681] and sufB [b1683] | -
SUF [4Fe-4S] Transfer | 4 H+ + SufBCD with bound [4Fe-4S] cluster + 0.500246 prot_P77689 + 0.294679 prot_P77499 + 0.584882 prot_P77522 + 0.142094 prot_P77667 => [4Fe-4S] iron-sulfur cluster + SufBCD scaffold complex | cytosol | - | sufC [b1682] and sufD [b1681] and sufA [b1684] and sufB [b1683] | -
Lipoate synthase | [4Fe-4S] iron-sulfur cluster + 2 S-Adenosyl-L-methionine + H+ + NAD+ + Octanoate (protein bound) + 0.678938 prot_P60716 => [2Fe-2S] iron-sulfur cluster + 2 5'-Deoxyadenosine + 2 Fe2+ + Lipoate (protein bound) + 2 L-Methionine + NADH | cytosol | - | lipA [b0628] | -
SUF [2Fe-2S] regeneration | [2Fe-1S] desulfurated iron-sulfur cluster + ATP + H2O + SufBCD scaffold complex + SufSE with bound sulfur + 0.534361 prot_P76194 + 1.50277 prot_P77444 + 1.58357 prot_P77689 + 0.932833 prot_P77499 + 1.85149 prot_P77522 => ADP + 5 H+ + Phosphate + SufBCD with bound [2Fe-2S] cluster + SufSE sulfur acceptor complex | cytosol | - | sufS [b1680] and sufE [b1679] and sufC [b1682] and sufD [b1681] and sufB [b1683] | -
SUF [2Fe-2S] Transfer | 4 H+ + SufBCD with bound [2Fe-2S] cluster + 0.500246 prot_P77689 + 0.294679 prot_P77499 + 0.584882 prot_P77522 + 0.142094 prot_P77667 => [2Fe-2S] iron-sulfur cluster + SufBCD scaffold complex | cytosol | - | sufC [b1682] and sufD [b1681] and sufA [b1684] and sufB [b1683] | -
SUF Cysteine desulfuration | L-Cysteine + SufSE sulfur acceptor complex + 21.7272 prot_P76194 + 61.1029 prot_P77444 => L-Alanine + SufSE with bound sulfur | cytosol | - | sufS [b1680] and sufE [b1679] | -
Carboxy-S-adenosyl-L-methionine synthase | S-Adenosyl-L-methionine + Prephenate + 14.3603 prot_P76290 => Carboxy-S-adenosyl-L-methionine + H2O + Phenylpyruvate | cytosol | - | cmoA [b1870] | -
3-Dimethylubiquinonol 3-methyltransferase | 2-Octaprenyl-3-methyl-5-hydroxy-6-methoxy-1,4-benzoquinol + S-Adenosyl-L-methionine + 10.6299 prot_P17993 => S-Adenosyl-L-homocysteine + H+ + Ubiquinol-8 | cytosol | 2.1.1.64 | ubiG [b2232] | -
Malonyl-CoA methyltransferase | S-Adenosyl-L-methionine + Malonyl CoA + 0.0454014 prot_P12999 => S-Adenosyl-L-homocysteine + Malonyl-CoA methyl ester | cytosol | - | bioC [b0777] | -
3-Oxo-glutaryl-[ACP] methyl ester synthase | H+ + Malonyl-[acyl-carrier protein] + Malonyl-CoA methyl ester + 1.45654 prot_P0A6R0 => CO2 + CoA + 3-Oxo-glutaryl-[acyl-carrier protein] methyl ester | cytosol | - | fabH [b1091] | -
3-Oxo-glutaryl-[ACP] methyl ester reductase | H+ + NADPH + 3-Oxo-glutaryl-[acyl-carrier protein] methyl ester + 0.169314 prot_P0AEK2 => 3-Hydroxyglutaryl-[acyl-carrier protein] methyl ester + NADP+ | cytosol | - | fabG [b1093] | -
3-Oxo-glutaryl-[ACP] methyl ester dehydratase | 3-Hydroxyglutaryl-[acyl-carrier protein] methyl ester + 0.00244896 prot_P0A6Q6 => Enoylglutaryl-[acyl-carrier protein] methyl ester + H2O | cytosol | 4.2.1.59 | fabZ [b0180] | -
Enoylglutaryl-[ACP] methyl ester reductase | Enoylglutaryl-[acyl-carrier protein] methyl ester + H+ + NADPH + 0.20691 prot_P0AEK4 => Glutaryl-[acyl-carrier protein] methyl ester + NADP+ | cytosol | 1.3.1.10 | fabI [b1288] | -
3-Oxo-pimeloyl-[ACP] methyl ester synthase | Glutaryl-[acyl-carrier protein] methyl ester + H+ + Malonyl-[acyl-carrier protein] + 1.21035 prot_P0A953 => Acyl carrier protein + CO2 + 3-Oxo-pimeloyl-[acyl-carrier protein] methyl ester | cytosol | - | fabB [b2323] | -
3-Oxo-pimeloyl-[ACP] methyl ester reductase | H+ + NADPH + 3-Oxo-pimeloyl-[acyl-carrier protein] methyl ester + 0.169314 prot_P0AEK2 => 3-Hydroxypimeloyl-[acyl-carrier protein] methyl ester + NADP+ | cytosol | - | fabG [b1093] | -
3-Oxo-pimeloyl-[ACP] methyl ester dehydratase | 3-Hydroxypimeloyl-[acyl-carrier protein] methyl ester + 0.00244896 prot_P0A6Q6 => Enoylpimeloyl-[acyl-carrier protein] methyl ester + H2O | cytosol | 4.2.1.59 | fabZ [b0180] | -
Enoylpimeloyl-[ACP] methyl ester reductase | Enoylpimeloyl-[acyl-carrier protein] methyl ester + H+ + NADPH + 0.20691 prot_P0AEK4 => NADP+ + Pimeloyl-[acyl-carrier protein] methyl ester | cytosol | 1.3.1.10 | fabI [b1288] | -
Pimeloyl-[ACP] methyl ester esterase | H2O + Pimeloyl-[acyl-carrier protein] methyl ester + 0.428003 prot_P13001 => Methanol + Pimeloyl-[acyl-carrier protein] | cytosol | 3.1.1.85 | bioH [b3412] | -
2-octaprenyl-6-hydroxyphenol methylase | 2-Octaprenyl-6-hydroxyphenol + S-Adenosyl-L-methionine + 10.635 prot_P17993 => 2-Octaprenyl-6-methoxyphenol + S-Adenosyl-L-homocysteine + H+ | cytosol | 2.1.1.222 | ubiG [b2232] | -
2-octaprenyl-6-methoxyphenol hydroxylase (NADPH) | 2-Octaprenyl-6-methoxyphenol + H+ + NADPH + O2 + 4.52018 prot_P25534 => 2-Octaprenyl-6-methoxy-1,4-benzoquinol + H2O + NADP+ | cytosol | - | ubiH [b2907] | -
2-Octaprenyl-6-methoxy-benzoquinol methylase | 2-Octaprenyl-6-methoxy-1,4-benzoquinol + S-Adenosyl-L-methionine + 23.0347 prot_P0A887 => 2-Octaprenyl-3-methyl-6-methoxy- 1,4-benzoquinol + S-Adenosyl-L-homocysteine + H+ | cytosol | 2.1.1.201 | ubiE [b3833] | -
2-Octaprenyl-3-methyl-6-methoxy-1,4-benzoquinol hydroxylase (anaerobic) | 2-Octaprenyl-3-methyl-6-methoxy- 1,4-benzoquinol + 2 ATP + 3 H2O + NAD+ => 2-Octaprenyl-3-methyl-5-hydroxy-6-methoxy-1,4-benzoquinol + 2 ADP + 3 H+ + NADH + 2 Phosphate | cytosol | - | - | -
2-Octaprenyl-3-methyl-6-methoxy-1,4-benzoquinol hydroxylase (NADPHl) | 2-Octaprenyl-3-methyl-6-methoxy- 1,4-benzoquinol + H+ + NADPH + O2 + 0.693385 prot_P75728 => 2-Octaprenyl-3-methyl-5-hydroxy-6-methoxy-1,4-benzoquinol + H2O + NADP+ | cytosol | - | ubiF [b0662] | -
Tyrosine lyase | S-Adenosyl-L-methionine + NADPH + L-Tyrosine + 2.04245 prot_P30139 => P-Cresol + 5'-Deoxyadenosine + Dehydroglycine + H+ + L-Methionine + NADP+ | cytosol | 4.1.99.19 | thiG [b3991] | -